Exopolysaccharide biosynthesis - Paenibacillus polymyxa Sb3-1
KEGG pathway ppoy00543
Organism: Paenibacillus polymyxa Sb3-1 (Prokaryotes > Bacteria > Bacilli > Paenibacillus)
The steps and any description are KEGG's general ones. This genome's genes are matched to them by orthology.
Class: Metabolism > Glycan biosynthesis and metabolism

Extracellular polysaccharides or exopolysaccharides (EPS) are diverse macromolecules synthesized by microorganisms and secreted into the surrounding environment. Major parts of biofilms for bacterial communities are formed by exopolysaccharides, such as colonic acid, alginate, Psl polysaccharide, poly-N-acetyl-glucosamine and vibrio polysaccharide. Other examples of EPSs include amylovoran and stewartan in plant-pathogenic bacteria, as well as industrially used xanthan.

Genes
RE92_14095: UDP-phosphate N-acetylglucosaminyl 1-phosphate transferase [K02851; EC 2.7.8.33, 2.7.8.35]
RE92_14715: serine acetyltransferase [K00640; EC 2.3.1.30]
RE92_14570: fucose 4-O-acetylase [K13663; EC 2.3.1.-]
